Naphthalene degradation in Rhodomicrobium vannielii (strain ATCC 17100 / ATH 3.1.1 / DSM 162 / LMG 4299)
Subsystem of Path2Models BMID000000140294, a genome-scale metabolic model of Rhodomicrobium vannielii (strain ATCC 17100 / ATH 3.1.1 / DSM 162 / LMG 4299). It holds 6 reactions and 3 genes.
The model assigns no subsystems; reactions are grouped by the KEGG pathway of their KEGG reaction, so a group may be only a fragment of its pathway. Arrows are two-way because the pipeline did not curate directions.

1. salicylate,NADH:oxygen oxidoreductase (1-hydroxylating, decarboxylating) (MNXR7212_i), EC 1.14.13.1
   2 H(+) + NADH(2-) + salicylate + dioxygen <-> CO(2) + catechol + H2O + NAD(+)  (intracellular)
   Genes: Rvan_1936

2. salicylate,NADH:oxygen oxidoreductase (1-hydroxylating,decarboxylating) (MNXR60320_i), EC 1.14.13.1
   H(+) + H(+) + NADH(2-) + dioxygen + 3-methylsalicylate <-> 3-methylcatechol + CO(2) + H2O + NAD(+)  (intracellular)
   Genes: Rvan_1936

3. salicylate,NADH:oxygen oxidoreductase (1-hydroxylating,decarboxylating) (MNXR60325_i), EC 1.14.13.1
   H(+) + H(+) + NADH(2-) + dioxygen + 4-Hydroxymethylsalicylate <-> 4-Hydroxymethylcatechol + CO(2) + H2O + NAD(+)  (intracellular)
   Genes: Rvan_1936

4. salicylate,NADH:oxygen oxidoreductase (1-hydroxylating,decarboxylating) (MNXR60327_i), EC 1.14.13.1
   2 H(+) + NADH(2-) + dioxygen + 4-methylsalicylate <-> CO(2) + H2O + NAD(+) + 4-methylcatechol  (intracellular)
   Genes: Rvan_1936

5. 1-hydroxymethylnaphthalene:NAD+ oxidoreductase (MNXR16994_i), EC 1.1.1.1
   H(+) + NADH(2-) + 1-naphthaldehyde <-> (1-naphthyl)methanol + NAD(+)  (intracellular)
   Genes: Rvan_0682 or Rvan_1029

6. (2-naphthyl)methanol:NAD+ oxidoreductase (MNXR12173_i), EC 1.1.1.1, 1.1.1.90
   H(+) + NADH(2-) + 2-naphthaldehyde <-> (2-naphthyl)methanol + NAD(+)  (intracellular)
   Genes: Rvan_0682 or Rvan_1029

Genes: Rvan_1936, Rvan_0682, Rvan_1029